Pathway: Microbial metabolism in diverse environments - Corynebacterium comes (part 1 of 2)
KEGG pathway ccoe01120
Organism: Corynebacterium comes (Prokaryotes > Bacteria > Actinomycetota > Corynebacterium)
Projected from a reference pathway through KEGG orthologs, so not all of it need apply to this organism.
Class: Pathway map

Pentose phosphate pathway (Pentose phosphate cycle) (module M00004, complete in this genome):
Step 1: beta-D-Glucose 6-phosphate <=> D-Glucono-1,5-lactone 6-phosphate. beta-D-Glucose 6-phosphate + NADP+ <=> D-Glucono-1,5-lactone 6-phosphate + NADPH + H+ (R02736, EC 1.1.1.363, 1.1.1.49). Catalysed by glucose-6-phosphate 1-dehydrogenase: zwf (CETAM_06990). Alternatively: beta-D-Glucose 6-phosphate + NAD+ <=> D-Glucono-1,5-lactone 6-phosphate + NADH + H+ (R10907, EC 1.1.1.363). Catalysed by glucose-6-phosphate 1-dehydrogenase: zwf.
Step 2: D-Glucono-1,5-lactone 6-phosphate <=> 6-Phospho-D-gluconate. D-Glucono-1,5-lactone 6-phosphate + H2O <=> 6-Phospho-D-gluconate (R02035, EC 3.1.1.31). Catalysed by 6-phosphogluconolactonase: pgl (CETAM_07000).
Step 3: 6-Phospho-D-gluconate <=> D-Ribulose 5-phosphate. 6-Phospho-D-gluconate + NADP+ <=> D-Ribulose 5-phosphate + CO2 + NADPH + H+ (R01528, EC 1.1.1.44). Catalysed by 6-phosphogluconate dehydrogenase: gndA (CETAM_06495). Alternatively: 6-Phospho-D-gluconate + NAD+ <=> D-Ribulose 5-phosphate + CO2 + NADH + H+ (R10221, EC 1.1.1.343). Catalysed by 6-phosphogluconate dehydrogenase: gndA.
Step 4: D-Ribulose 5-phosphate <=> D-Xylulose 5-phosphate (R01529, EC 5.1.3.1). Catalysed by ribulose-phosphate 3-epimerase: rpe (CETAM_07075).
Step 5: From the product of step 3: D-Ribulose 5-phosphate <=> D-Ribose 5-phosphate. D-Ribose 5-phosphate <=> D-Ribulose 5-phosphate (R01056, EC 5.3.1.6). Catalysed by ribose 5-phosphate isomerase B: rpiB (CETAM_10480).
Step 6: D-Ribose 5-phosphate + D-Xylulose 5-phosphate <=> Sedoheptulose 7-phosphate + D-Glyceraldehyde 3-phosphate. Sedoheptulose 7-phosphate + D-Glyceraldehyde 3-phosphate <=> D-Ribose 5-phosphate + D-Xylulose 5-phosphate (R01641, EC 2.2.1.1). Catalysed by transketolase: tkt (CETAM_06980).
Step 7: Sedoheptulose 7-phosphate + D-Glyceraldehyde 3-phosphate <=> D-Erythrose 4-phosphate + D-Fructose 6-phosphate (R08575, EC 2.2.1.2). Catalysed by transaldolase: tal (CETAM_06985).
Step 8: D-Erythrose 4-phosphate + D-Xylulose 5-phosphate <=> D-Fructose 6-phosphate + D-Glyceraldehyde 3-phosphate. D-Fructose 6-phosphate + D-Glyceraldehyde 3-phosphate <=> D-Erythrose 4-phosphate + D-Xylulose 5-phosphate (R01067, EC 2.2.1.1). Catalysed by transketolase: tkt.
Step 9: D-Fructose 6-phosphate <=> alpha-D-Glucose 6-phosphate. alpha-D-Glucose 6-phosphate <=> D-Fructose 6-phosphate (R13199, EC 5.3.1.9). Catalysed by glucose-6-phosphate isomerase: pgi (CETAM_03695).
Step 10: alpha-D-Glucose 6-phosphate <=> beta-D-Glucose 6-phosphate (R02739, EC 5.1.3.15, 5.3.1.9). Catalysed by glucose-6-phosphate 1-epimerase: yeaD (CETAM_09960); glucose-6-phosphate isomerase: pgi.

Benzoate degradation, benzoate => catechol / methylbenzoate => methylcatechol (module M00551, complete in this genome):
Step 1: Benzoate <=> (1R,6S)-1,6-Dihydroxycyclohexa-2,4-diene-1-carboxylate. Benzoate + NADH + H+ + Oxygen <=> (1R,6S)-1,6-Dihydroxycyclohexa-2,4-diene-1-carboxylate + NAD+ (R05621, EC 1.14.12.10). Catalysed by benzoate/toluate 1,2-dioxygenase subunit alpha: cbdA (CETAM_10385); benzoate/toluate 1,2-dioxygenase subunit beta: cbdB2 (CETAM_10390); benzoate/toluate 1,2-dioxygenase reductase component: benC (CETAM_10395).
Step 2: (1R,6S)-1,6-Dihydroxycyclohexa-2,4-diene-1-carboxylate <=> Catechol. (1R,6S)-1,6-Dihydroxycyclohexa-2,4-diene-1-carboxylate + NAD+ <=> Catechol + NADH + CO2 + H+ (R00813, EC 1.3.1.25). Catalysed by dihydroxycyclohexadiene carboxylate dehydrogenase: lvr (CETAM_10400).
Step 3: New starting compound: Toluate <=> cis-1,2-Dihydroxy-4-methylcyclohexa-3,5-diene-1-carboxylate. Toluate + Oxygen + NADH + H+ <=> cis-1,2-Dihydroxy-4-methylcyclohexa-3,5-diene-1-carboxylate + NAD+ (R05290, EC 1.14.12.-). Catalysed by benzoate/toluate 1,2-dioxygenase subunit alpha: cbdA; benzoate/toluate 1,2-dioxygenase subunit beta: cbdB2; benzoate/toluate 1,2-dioxygenase reductase component: benC.
Step 4: cis-1,2-Dihydroxy-4-methylcyclohexa-3,5-diene-1-carboxylate <=> 4-Methylcatechol. cis-1,2-Dihydroxy-4-methylcyclohexa-3,5-diene-1-carboxylate + NAD+ <=> 4-Methylcatechol + CO2 + NADH + H+ (R05292, EC 1.3.1.67). Catalysed by dihydroxycyclohexadiene carboxylate dehydrogenase: lvr.
Step 5: New starting compound: o-Toluate <=> 1,2-Dihydroxy-6-methylcyclohexa-3,5-dienecarboxylate. o-Toluate + Oxygen + NADH + H+ <=> 1,2-Dihydroxy-6-methylcyclohexa-3,5-dienecarboxylate + NAD+ (R05428, EC 1.14.12.-). Catalysed by benzoate/toluate 1,2-dioxygenase subunit alpha: cbdA; benzoate/toluate 1,2-dioxygenase subunit beta: cbdB2; benzoate/toluate 1,2-dioxygenase reductase component: benC.
Step 6: 1,2-Dihydroxy-6-methylcyclohexa-3,5-dienecarboxylate <=> 2,3-Dihydroxytoluene. 1,2-Dihydroxy-6-methylcyclohexa-3,5-dienecarboxylate + NAD+ <=> 2,3-Dihydroxytoluene + NADH + CO2 + H+ (R05314, EC 1.3.1.68). Catalysed by dihydroxycyclohexadiene carboxylate dehydrogenase: lvr.
Step 7: New starting compound: m-Methylbenzoate <=> 1,6-Dihydroxy-5-methylcyclohexa-2,4-dienecarboxylate. m-Methylbenzoate + NADH + Oxygen + H+ <=> 1,6-Dihydroxy-5-methylcyclohexa-2,4-dienecarboxylate + NAD+ (R05665, EC 1.14.12.-). Catalysed by benzoate/toluate 1,2-dioxygenase subunit alpha: cbdA; benzoate/toluate 1,2-dioxygenase subunit beta: cbdB2; benzoate/toluate 1,2-dioxygenase reductase component: benC.
Step 8: 1,6-Dihydroxy-5-methylcyclohexa-2,4-dienecarboxylate <=> 2,3-Dihydroxytoluene. 1,6-Dihydroxy-5-methylcyclohexa-2,4-dienecarboxylate + NAD+ <=> 2,3-Dihydroxytoluene + CO2 + NADH + H+ (R05309, EC 1.3.1.-). Catalysed by dihydroxycyclohexadiene carboxylate dehydrogenase: lvr.

Methylcitrate cycle (module M00982, complete in this genome):
Step 1: Oxaloacetate + Propanoyl-CoA <=> 2-Methylcitrate. 2-Methylcitrate + CoA <=> Propanoyl-CoA + Oxaloacetate + H2O (R00931, EC 2.3.3.5). Catalysed by 2-methylcitrate synthase: prpC2 (CETAM_02980).
Step 2: 2-Methylcitrate <=> 2-Methyl-trans-aconitate. Reaction R11263. No gene is listed for this step.
Step 3: 2-Methyl-trans-aconitate <=> (Z)-But-2-ene-1,2,3-tricarboxylate. Reaction R11264. No gene is listed for this step.
  Alternative to steps 2-3: 2-Methylcitrate <=> (Z)-But-2-ene-1,2,3-tricarboxylate. 2-Methylcitrate <=> (Z)-But-2-ene-1,2,3-tricarboxylate + H2O (R04424, EC 4.2.1.79). Catalysed by 2-methylcitrate dehydratase: prpD (CETAM_02970).
Step 4: (Z)-But-2-ene-1,2,3-tricarboxylate <=> (2S,3R)-3-Hydroxybutane-1,2,3-tricarboxylate. (2S,3R)-3-Hydroxybutane-1,2,3-tricarboxylate <=> (Z)-But-2-ene-1,2,3-tricarboxylate + H2O (R04425, EC 4.2.1.99). Catalysed by aconitate hydratase A / 2-methylisocitrate dehydratase: acnA (CETAM_05265), acn (CETAM_06855).
Step 5: (2S,3R)-3-Hydroxybutane-1,2,3-tricarboxylate <=> Succinate. (2S,3R)-3-Hydroxybutane-1,2,3-tricarboxylate <=> Pyruvate + Succinate (R00409, EC 4.1.3.30). Catalysed by isocitrate/methylisocitrate lyase: aceA (CETAM_04005); methylisocitrate lyase: bcpA (CETAM_02975).
Step 6: Succinate <=> Fumarate. Quinone + Succinate <=> Hydroquinone + Fumarate (R02164, EC 1.3.5.1). Catalysed by succinate dehydrogenase flavoprotein subunit: frdA (CETAM_01755); succinate dehydrogenase iron-sulfur subunit: frdB (CETAM_01760); succinate dehydrogenase cytochrome b subunit: CETAM_01750.
Step 7: Fumarate <=> (S)-Malate. (S)-Malate <=> Fumarate + H2O (R01082, EC 4.2.1.2). Catalysed by fumarate hydratase, class II: fumC (CETAM_04355).
Step 8: (S)-Malate <=> Oxaloacetate. (S)-Malate + NAD+ <=> Oxaloacetate + NADH + H+ (R00342, EC 1.1.1.37). Catalysed by malate dehydrogenase: mdh (CETAM_10175). Alternatively: (S)-Malate + Quinone <=> Oxaloacetate + Hydroquinone (R00361, EC 1.1.5.4). Catalysed by malate dehydrogenase (quinone): mqo (CETAM_08150).

Catechol ortho-cleavage, catechol => 3-oxoadipate (module M00568, complete in this genome):
Step 1: Catechol <=> cis,cis-Muconate. Catechol + Oxygen <=> cis,cis-Muconate (R00817, EC 1.13.11.1). Catalysed by catechol 1,2-dioxygenase: clcA1 (CETAM_00480), clcA4 (CETAM_09645), clcA5 (CETAM_10380).
Step 2: cis,cis-Muconate <=> (S)-5-Oxo-2,5-dihydrofuran-2-acetate (R06989, EC 5.5.1.1). Catalysed by muconate cycloisomerase: catB (CETAM_10375).
Step 3: (S)-5-Oxo-2,5-dihydrofuran-2-acetate <=> 2-Oxo-2,3-dihydrofuran-5-acetate (R06990, EC 5.3.3.4). Catalysed by muconolactone D-isomerase: catC1 (CETAM_05260), catC2 (CETAM_10355).
Step 4: 2-Oxo-2,3-dihydrofuran-5-acetate <=> 3-Oxoadipate. 2-Oxo-2,3-dihydrofuran-5-acetate + H2O <=> 3-Oxoadipate (R02991, EC 3.1.1.24). Catalysed by 3-oxoadipate enol-lactonase: catD3 (CETAM_10220).

Phosphate acetyltransferase-acetate kinase pathway, acetyl-CoA => acetate (module M00579, complete in this genome):
Step 1: Acetyl-CoA <=> Acetyl phosphate. Acetyl-CoA + Orthophosphate <=> CoA + Acetyl phosphate (R00230, EC 2.3.1.8). Catalysed by phosphate acetyltransferase: pta (CETAM_11885).
Step 2: Acetyl phosphate <=> Acetate. ATP + Acetate <=> ADP + Acetyl phosphate (R00315, EC 2.7.2.1). Catalysed by acetate kinase: ackA (CETAM_11880).

Reductive pentose phosphate cycle (Calvin cycle) (module M00165, partly present):
Step 1: CO2 + D-Ribulose 1,5-bisphosphate <=> 3-Phospho-D-glycerate. Reaction R00024. No gene is listed for this step.
Step 2: 3-Phospho-D-glycerate <=> 3-Phospho-D-glyceroyl phosphate. ATP + 3-Phospho-D-glycerate <=> ADP + 3-Phospho-D-glyceroyl phosphate (R01512, EC 2.7.2.3). Catalysed by phosphoglycerate kinase: pgk (CETAM_07020).
Step 3: 3-Phospho-D-glyceroyl phosphate <=> D-Glyceraldehyde 3-phosphate. D-Glyceraldehyde 3-phosphate + Orthophosphate + NAD+ <=> 3-Phospho-D-glyceroyl phosphate + NADH + H+ (R01061, EC 1.2.1.12, 1.2.1.59). Catalysed by glyceraldehyde 3-phosphate dehydrogenase (phosphorylating): gap1 (CETAM_04040), gap2 (CETAM_07025); glyceraldehyde-3-phosphate dehydrogenase (NAD(P)+) (phosphorylating): CETAM_13710. Alternatively: D-Glyceraldehyde 3-phosphate + Orthophosphate + NADP+ <=> 3-Phospho-D-glyceroyl phosphate + NADPH + H+ (R01063, EC 1.2.1.59). Catalysed by glyceraldehyde-3-phosphate dehydrogenase (NAD(P)+) (phosphorylating): CETAM_13710.
Step 4: D-Glyceraldehyde 3-phosphate <=> Glycerone phosphate (R01015, EC 5.3.1.1). Catalysed by triosephosphate isomerase (TIM): tpiA (CETAM_07015).
Step 5: D-Glyceraldehyde 3-phosphate + Glycerone phosphate <=> D-Fructose 1,6-bisphosphate. D-Fructose 1,6-bisphosphate <=> Glycerone phosphate + D-Glyceraldehyde 3-phosphate (R01068, EC 4.1.2.13). Catalysed by fructose-bisphosphate aldolase, class I: fda (CETAM_13715); fructose-bisphosphate aldolase, class II: fba (CETAM_11935).
Step 6: D-Fructose 1,6-bisphosphate <=> D-Fructose 6-phosphate. D-Fructose 1,6-bisphosphate + H2O <=> D-Fructose 6-phosphate + Orthophosphate (R00762, EC 3.1.3.11). Catalysed by fructose-1,6-bisphosphatase II: glpX (CETAM_04440).
Step 7: D-Fructose 6-phosphate + D-Glyceraldehyde 3-phosphate <=> D-Erythrose 4-phosphate + D-Xylulose 5-phosphate. Reaction R01067 (tkt), as in step 8 of module M00004.
Step 8: D-Erythrose 4-phosphate + Glycerone phosphate <=> Sedoheptulose 1,7-bisphosphate. Sedoheptulose 1,7-bisphosphate <=> Glycerone phosphate + D-Erythrose 4-phosphate (R01829, EC 4.1.2.13). Catalysed by fructose-bisphosphate aldolase, class I: fda; fructose-bisphosphate aldolase, class II: fba.
Step 9: From the product of step 7: D-Erythrose 4-phosphate + D-Fructose 6-phosphate <=> Sedoheptulose 7-phosphate + D-Glyceraldehyde 3-phosphate. Reaction R08575 (tal), as in step 7 of module M00004.
Step 10: From the product of step 8: Sedoheptulose 1,7-bisphosphate <=> Sedoheptulose 7-phosphate. Reaction R01845. No gene is listed for this step.
Step 11: Sedoheptulose 7-phosphate + D-Glyceraldehyde 3-phosphate <=> D-Ribose 5-phosphate + D-Xylulose 5-phosphate. Reaction R01641 (tkt), as in step 6 of module M00004.
Step 12: D-Ribose 5-phosphate <=> D-Ribulose 5-phosphate. Reaction R01056 (rpiB), as in step 5 of module M00004.
Step 13: From the product of step 11: D-Xylulose 5-phosphate <=> D-Ribulose 5-phosphate. Reaction R01529 (rpe), as in step 4 of module M00004.
Step 14: D-Ribulose 5-phosphate <=> D-Ribulose 1,5-bisphosphate. Reaction R01523. No gene is listed for this step.

Reductive citrate cycle (Arnon-Buchanan cycle) (module M00173, partly present):
Step 1: Acetyl-CoA <=> Pyruvate. Reaction R01196 or R10866. No gene is listed for this step.
Step 2: Pyruvate <=> Phosphoenolpyruvate. ATP + Pyruvate + H2O <=> AMP + Phosphoenolpyruvate + Orthophosphate (R00199, EC 2.7.9.2). Catalysed by pyruvate, water dikinase: ppsA1 (CETAM_05130), ppsA2 (CETAM_10260), cmdD (CETAM_10265).
Step 3: Phosphoenolpyruvate <=> Oxaloacetate. Orthophosphate + Oxaloacetate <=> H2O + Phosphoenolpyruvate + CO2 (R00345, EC 4.1.1.31). Catalysed by phosphoenolpyruvate carboxylase: ppc (CETAM_07010).
  Alternative to steps 2-3: Pyruvate <=> Oxaloacetate. ATP + Pyruvate + HCO3- <=> ADP + Orthophosphate + Oxaloacetate (R00344, EC 6.4.1.1). Catalysed by pyruvate carboxylase: cfiB (CETAM_02985).
Step 4: Oxaloacetate <=> (S)-Malate. Reaction R00342 (mdh), as in step 8 of module M00982.
Step 5: (S)-Malate <=> Fumarate. Reaction R01082 (fumC), as in step 7 of module M00982.
Step 6: Fumarate <=> Succinate. Reaction R02164 (frdA, frdB, CETAM_01750), as in step 6 of module M00982.
Step 7: Succinate <=> Succinyl-CoA. ATP + Succinate + CoA <=> ADP + Orthophosphate + Succinyl-CoA (R00405, EC 6.2.1.5). Catalysed by succinyl-CoA synthetase alpha subunit: sucD (CETAM_07740); succinyl-CoA synthetase beta subunit: sucC (CETAM_07745).
Step 8: Succinyl-CoA <=> 2-Oxoglutarate. Reaction R01197. No gene is listed for this step.
Step 9: 2-Oxoglutarate <=> Isocitrate. Isocitrate + NADP+ <=> 2-Oxoglutarate + CO2 + NADPH + H+ (R00267, EC 1.1.1.42). Catalysed by isocitrate dehydrogenase: icd (CETAM_02885).
Step 10: Isocitrate <=> cis-Aconitate. Isocitrate <=> cis-Aconitate + H2O (R01900, EC 4.2.1.3). Catalysed by aconitate hydratase A / 2-methylisocitrate dehydratase: acnA, acn.
Step 11: cis-Aconitate <=> Citrate. Citrate <=> cis-Aconitate + H2O (R01325, EC 4.2.1.3). Catalysed by aconitate hydratase A / 2-methylisocitrate dehydratase: acnA, acn.
Step 12: Citrate <=> (3S)-Citryl-CoA. Reaction R01322. No gene is listed for this step.
Step 13: (3S)-Citryl-CoA <=> Oxaloacetate + Acetyl-CoA. Reaction R00354. No gene is listed for this step.

Phenylacetate degradation, phenylaxetate => acetyl-CoA/succinyl-CoA (module M00878, partly present):
Step 1: Phenylacetic acid <=> Phenylacetyl-CoA. ATP + Phenylacetic acid + CoA <=> AMP + Diphosphate + Phenylacetyl-CoA (R02539, EC 6.2.1.30). Catalysed by phenylacetate-CoA ligase: paaK (CETAM_12885).
Step 2: Phenylacetyl-CoA <=> 2-(1,2-Epoxy-1,2-dihydrophenyl)acetyl-CoA. Phenylacetyl-CoA + Oxygen + NADPH + H+ <=> 2-(1,2-Epoxy-1,2-dihydrophenyl)acetyl-CoA + H2O + NADP+ (R09838, EC 1.14.13.149). Catalysed by ring-1,2-phenylacetyl-CoA epoxidase subunit PaaA: paaA (CETAM_12900); ring-1,2-phenylacetyl-CoA epoxidase subunit PaaB: paaB (CETAM_12905); ring-1,2-phenylacetyl-CoA epoxidase subunit PaaC: paaC (CETAM_12910); ring-1,2-phenylacetyl-CoA epoxidase subunit PaaD: paaD (CETAM_12915); ring-1,2-phenylacetyl-CoA epoxidase subunit PaaE: paaE (CETAM_12920).
Step 3: 2-(1,2-Epoxy-1,2-dihydrophenyl)acetyl-CoA <=> 2-Oxepin-2(3H)-ylideneacetyl-CoA. Reaction R09837. No gene is listed for this step.
Step 4: 2-Oxepin-2(3H)-ylideneacetyl-CoA <=> 3-Oxo-5,6-dehydrosuberyl-CoA semialdehyde. 2-Oxepin-2(3H)-ylideneacetyl-CoA + H2O <=> 3-Oxo-5,6-dehydrosuberyl-CoA semialdehyde (R09836, EC 3.3.2.12). Catalysed by oxepin-CoA hydrolase / 3-oxo-5,6-dehydrosuberyl-CoA semialdehyde dehydrogenase: paaZ (CETAM_12950).
Step 5: 3-Oxo-5,6-dehydrosuberyl-CoA semialdehyde <=> 3-Oxo-5,6-dehydrosuberyl-CoA. 3-Oxo-5,6-dehydrosuberyl-CoA semialdehyde + NADP+ + H2O <=> 3-Oxo-5,6-dehydrosuberyl-CoA + NADPH + H+ (R09820, EC 1.2.1.91). Catalysed by oxepin-CoA hydrolase / 3-oxo-5,6-dehydrosuberyl-CoA semialdehyde dehydrogenase: paaZ.
Step 6: 3-Oxo-5,6-dehydrosuberyl-CoA <=> 5-Carboxy-2-pentenoyl-CoA. Reaction R09839. No gene is listed for this step.
Step 7: 5-Carboxy-2-pentenoyl-CoA <=> (3S)-3-Hydroxyadipyl-CoA. 5-Carboxy-2-pentenoyl-CoA + H2O <=> (3S)-3-Hydroxyadipyl-CoA (R06942, EC 4.2.1.17). Catalysed by enoyl-CoA hydratase: echA1 (CETAM_03010).
Step 8: (3S)-3-Hydroxyadipyl-CoA <=> 3-Oxoadipyl-CoA. (3S)-3-Hydroxyadipyl-CoA + NAD+ <=> 3-Oxoadipyl-CoA + NADH + H+ (R06941, EC 1.1.1.157). Catalysed by 3-hydroxybutyryl-CoA dehydrogenase: mmgB1 (CETAM_10635), mmgB2 (CETAM_12940), fadB2 (CETAM_13015).
Step 9: 3-Oxoadipyl-CoA <=> Succinyl-CoA. Reaction R00829. No gene is listed for this step.

Assimilatory sulfate reduction, sulfate => H2S (module M00176, partly present):
Step 1: Sulfate <=> Adenylyl sulfate. ATP + Sulfate <=> Diphosphate + Adenylyl sulfate (R00529, EC 2.7.7.4). Catalysed by sulfate adenylyltransferase subunit 1: cysNC (CETAM_12165); sulfate adenylyltransferase subunit 2: cysD (CETAM_12170).
Step 2: Adenylyl sulfate <=> 3'-Phosphoadenylyl sulfate. Reaction R00509. No gene is listed for this step.
Step 3: 3'-Phosphoadenylyl sulfate <=> Sulfite. Thioredoxin + 3'-Phosphoadenylyl sulfate <=> Thioredoxin disulfide + Sulfite + Adenosine 3',5'-bisphosphate (R02021, EC 1.8.4.8). Catalysed by phosphoadenosine phosphosulfate reductase: cysH (CETAM_12175).
Step 4: Sulfite <=> Hydrogen sulfide. Hydrogen sulfide + 6 Oxidized ferredoxin + 3 H2O <=> Sulfite + 6 Reduced ferredoxin + 6 H+ (R00859, EC 1.8.7.1). Catalysed by sulfite reductase (ferredoxin): sir (CETAM_12185).

Denitrification, nitrate => nitrogen (module M00529, partly present):
Step 1: Nitrate <=> Nitrite. Nitrite + Acceptor + H2O <=> Nitrate + Reduced acceptor (R00798, EC 1.7.99.-). Catalysed by nitrate reductase / nitrite oxidoreductase, alpha subunit: narG (CETAM_05360); nitrate reductase / nitrite oxidoreductase, beta subunit: narY (CETAM_05355); nitrate reductase gamma subunit: narX1 (CETAM_05345).
Step 2: Nitrite <=> Nitric oxide. Nitric oxide + H2O + Ferricytochrome c <=> Nitrite + Ferrocytochrome c + H+ (R00783, EC 1.7.2.1). Catalysed by nitrite reductase (NO-forming): aniA (CETAM_05395). Alternatively: Nitric oxide + H2O + Oxidized azurin <=> Nitrite + Reduced azurin + H+ (R00785, EC 1.7.2.1). Catalysed by nitrite reductase (NO-forming): aniA.
Step 3: Nitric oxide <=> Nitrous oxide. Reaction R00294. No gene is listed for this step.
Step 4: Nitrous oxide <=> Nitrogen. Reaction R02804. No gene is listed for this step.

Further reactions:
  Acetyl-CoA <=> Malonyl-CoA. ATP + Acetyl-CoA + HCO3- <=> ADP + Orthophosphate + Malonyl-CoA (R00742, EC 6.4.1.2). Catalysed by acetyl-CoA/propionyl-CoA/long-chain acyl-CoA carboxylase, biotin carboxylase, biotin carboxyl carrier protein: accC (CETAM_02995).
  3-Hydroxypropionyl-CoA <=> Propenoyl-CoA. 3-Hydroxypropionyl-CoA <=> Propenoyl-CoA + H2O (R03045, EC 4.2.1.17). Catalysed by enoyl-CoA hydratase: echA1.
  Propanoyl-CoA <=> (S)-Methylmalonyl-CoA. ATP + Propanoyl-CoA + HCO3- <=> ADP + Orthophosphate + (S)-Methylmalonyl-CoA (R01859, EC 6.4.1.3). Catalysed by acetyl-CoA/propionyl-CoA/long-chain acyl-CoA carboxylase, biotin carboxylase, biotin carboxyl carrier protein: accC; propionyl-CoA/long-chain acyl-CoA carboxylase carboxyl transferase subunit: accD1 (CETAM_03035), accD2 (CETAM_03040); acyl-CoA carboxylase epsilon subunit: CETAM_03030.
  Crotonoyl-CoA <=> (S)-3-Hydroxybutanoyl-CoA. (S)-3-Hydroxybutanoyl-CoA <=> Crotonoyl-CoA + H2O (R03026, EC 4.2.1.17). Catalysed by enoyl-CoA hydratase: echA1.
  Acetoacetyl-CoA <=> Acetyl-CoA. 2 Acetyl-CoA <=> CoA + Acetoacetyl-CoA (R00238, EC 2.3.1.9). Catalysed by acetyl-CoA C-acetyltransferase: CETAM_01600, thlA (CETAM_10215), CETAM_10670.
  Oxaloacetate + Acetyl-CoA <=> Citrate. Citrate + CoA <=> Acetyl-CoA + H2O + Oxaloacetate (R00351, EC 2.3.3.1, 2.3.3.5). Catalysed by citrate synthase: gltA2 (CETAM_03590), citA (CETAM_13250); 2-methylcitrate synthase: prpC2.
  Isocitrate <=> Oxalosuccinate. Isocitrate + NADP+ <=> Oxalosuccinate + NADPH + H+ (R01899, EC 1.1.1.42). Catalysed by isocitrate dehydrogenase: icd.
  Oxalosuccinate <=> 2-Oxoglutarate. Oxalosuccinate <=> 2-Oxoglutarate + CO2 (R00268, EC 1.1.1.42). Catalysed by isocitrate dehydrogenase: icd.
  2-Oxoglutarate <=> L-Glutamate. L-Glutamate + NADP+ + H2O <=> 2-Oxoglutarate + Ammonia + NADPH + H+ (R00248, EC 1.4.1.13, 1.4.1.4). Catalysed by glutamate dehydrogenase (NADP+): gdhA (CETAM_08440); glutamate synthase (NADPH) large chain: gltB1 (CETAM_01055); glutamate synthase (NADPH) small chain: gltB2 (CETAM_01060).
  5-Oxopentanoate <=> Glutarate. 5-Oxopentanoate + NAD+ + H2O <=> Glutarate + NADH + H+ (R02401, EC 1.2.1.20). Catalysed by succinate-semialdehyde dehydrogenase / glutarate-semialdehyde dehydrogenase: gabD2 (CETAM_00705), gabD3 (CETAM_03705), gabD4 (CETAM_13025).
  Glutaryl-CoA <=> Crotonoyl-CoA. Glutaryl-CoA + Electron-transferring flavoprotein <=> Crotonoyl-CoA + Reduced electron-transferring flavoprotein + CO2 (R02488, EC 1.3.8.6). Catalysed by glutaryl-CoA dehydrogenase: mmgC (CETAM_10630), acdA (CETAM_13010).
  Glycine <=> L-Serine. 5,10-Methylenetetrahydrofolate + Glycine + H2O <=> Tetrahydrofolate + L-Serine (R00945, EC 2.1.2.1). Catalysed by glycine hydroxymethyltransferase: glyA1 (CETAM_04275).
  D-Glycerate <=> 2-Phospho-D-glycerate. D-Glycerate + ATP <=> 2-Phospho-D-glycerate + ADP (R08572, EC 2.7.1.165). Catalysed by glycerate 2-kinase: glxK (CETAM_08445).
  2-Phospho-D-glycerate <=> Phosphoenolpyruvate. 2-Phospho-D-glycerate <=> Phosphoenolpyruvate + H2O (R00658, EC 4.2.1.11). Catalysed by enolase 1/2/3: eno (CETAM_04175).
  trans-Cinnamate <=> cis-3-(3-Carboxyethenyl)-3,5-cyclohexadiene-1,2-diol. trans-Cinnamate + Oxygen + NADH + H+ <=> cis-3-(3-Carboxyethenyl)-3,5-cyclohexadiene-1,2-diol + NAD+ (R06783, EC 1.14.12.19). Catalysed by 3-phenylpropionate/trans-cinnamate dioxygenase ferredoxin reductase component: thcD1 (CETAM_00445), thcD3 (CETAM_04415), andAa (CETAM_06565), thcD4 (CETAM_10280).
  4-Methylbenzyl alcohol <=> p-Tolualdehyde. 4-Methylbenzyl alcohol + NAD+ <=> p-Tolualdehyde + NADH + H+ (R05282, EC 1.1.1.90). Catalysed by aryl-alcohol dehydrogenase: xylB3 (CETAM_10240).
  2-Methylbenzyl alcohol <=> 2-Methylbenzaldehyde. 2-Methylbenzyl alcohol + NAD+ <=> 2-Methylbenzaldehyde + NADH + H+ (R05348, EC 1.1.1.90). Catalysed by aryl-alcohol dehydrogenase: xylB3.
  3-Methylbenzyl alcohol <=> 3-Methylbenzaldehyde. 3-Methylbenzyl alcohol + NAD+ <=> 3-Methylbenzaldehyde + NADH + H+ (R05347, EC 1.1.1.90). Catalysed by aryl-alcohol dehydrogenase: xylB3.
  Formate + Tetrahydrofolate <=> 10-Formyltetrahydrofolate. Tetrahydrofolate + Formate + ATP <=> ADP + Orthophosphate + 10-Formyltetrahydrofolate (R00943, EC 6.3.4.3). Catalysed by formate--tetrahydrofolate ligase: fhs (CETAM_06730).
  10-Formyltetrahydrofolate <=> 5,10-Methenyltetrahydrofolate. 5,10-Methenyltetrahydrofolate + H2O <=> 10-Formyltetrahydrofolate + H+ (R01655, EC 3.5.4.9). Catalysed by methylenetetrahydrofolate dehydrogenase (NADP+) / methenyltetrahydrofolate cyclohydrolase: folD (CETAM_02850).
  5,10-Methenyltetrahydrofolate <=> 5,10-Methylenetetrahydrofolate. 5,10-Methylenetetrahydrofolate + NADP+ <=> 5,10-Methenyltetrahydrofolate + NADPH (R01220, EC 1.5.1.5). Catalysed by methylenetetrahydrofolate dehydrogenase (NADP+) / methenyltetrahydrofolate cyclohydrolase: folD.
  5,10-Methylenetetrahydrofolate <=> 5-Methyltetrahydrofolate. 5-Methyltetrahydrofolate + NAD+ <=> 5,10-Methylenetetrahydrofolate + NADH + H+ (R07168, EC 1.5.1.54). Catalysed by methylenetetrahydrofolate reductase (NADH): metF (CETAM_00115).
  (2R)-3-Sulfolactate <=> 3-Sulfopyruvate. (2R)-3-Sulfolactate + NAD+ <=> 3-Sulfopyruvate + NADH + H+ (R07136, EC 1.1.1.37). Catalysed by malate dehydrogenase: mdh.
  L-Aspartate <=> 4-Phospho-L-aspartate. ATP + L-Aspartate <=> ADP + 4-Phospho-L-aspartate (R00480, EC 2.7.2.4). Catalysed by aspartate kinase: lysC (CETAM_01360).
  4-Phospho-L-aspartate <=> L-Aspartate 4-semialdehyde. L-Aspartate 4-semialdehyde + Orthophosphate + NADP+ <=> 4-Phospho-L-aspartate + NADPH + H+ (R02291, EC 1.2.1.11). Catalysed by aspartate-semialdehyde dehydrogenase: asd (CETAM_01365).
  Cyclohexane-1-carbonyl-CoA <=> Cyclohex-1-ene-1-carbonyl-CoA. Cyclohexane-1-carbonyl-CoA + Acceptor <=> Cyclohex-1-ene-1-carbonyl-CoA + Reduced acceptor (R05619, EC 1.3.-.-). Catalysed by cyclohexanecarboxyl-CoA dehydrogenase: acrC (CETAM_10655).
  2-Hydroxycyclohexane-1-carbonyl-CoA <=> 2-Oxocyclohexane-1-carbonyl-CoA. 2-Hydroxycyclohexane-1-carbonyl-CoA + NAD+ <=> 2-Oxocyclohexane-1-carbonyl-CoA + NADH + H+ (R05582, EC 1.1.1.-). Catalysed by 2-hydroxycyclohexanecarboxyl-CoA dehydrogenase: fabG5 (CETAM_10625), fabG6 (CETAM_10650).
  D-Galacturonate <=> D-Tagaturonate (R01983, EC 5.3.1.12). Catalysed by glucuronate isomerase: uxaC (CETAM_10715).
  D-Fructose 6-phosphate <=> D-Fructose 1,6-bisphosphate. ATP + D-Fructose 6-phosphate <=> ADP + D-Fructose 1,6-bisphosphate (R00756, EC 2.7.1.11). Catalysed by ATP-dependent phosphofructokinase / diphosphate-dependent phosphofructokinase: pfkA (CETAM_05640).
  Benzyl alcohol <=> Benzaldehyde. Benzyl alcohol + NAD+ <=> Benzaldehyde + NADH + H+ (R01763, EC 1.1.1.90). Catalysed by aryl-alcohol dehydrogenase: xylB3.
  Nitrate <=> Nitrite. Nitrate + Hydroquinone <=> Nitrite + Quinone + H2O (R09497, EC 1.7.5.1). Catalysed by nitrate reductase / nitrite oxidoreductase, alpha subunit: narG; nitrate reductase / nitrite oxidoreductase, beta subunit: narY; nitrate reductase gamma subunit: narX1.
  Acetaldehyde <=> Acetate. Acetaldehyde + NAD+ + H2O <=> Acetate + NADH + H+ (R00710, EC 1.2.1.3). Catalysed by aldehyde dehydrogenase (NAD+): gabD1 (CETAM_00360), geoB (CETAM_10290).
  Acetaldehyde <=> Acetate. Acetaldehyde + NADP+ + H2O <=> Acetate + NADPH + H+ (R00711, EC 1.2.1.-). Catalysed by aldehyde dehydrogenase: thcA (CETAM_12105).
  Succinate <=> Succinyl-CoA. Succinyl-CoA + Acetate <=> Acetyl-CoA + Succinate (R10343, EC 2.8.3.18). Catalysed by succinyl-CoA:acetate CoA-transferase: cat1 (CETAM_11170).
  (S)-Malate <=> Glyoxylate. (S)-Malate + CoA <=> Acetyl-CoA + H2O + Glyoxylate (R00472, EC 2.3.3.9). Catalysed by malate synthase: glcB (CETAM_04000).
  Pyruvate <=> Phosphoenolpyruvate. ATP + Pyruvate <=> ADP + Phosphoenolpyruvate (R00200, EC 2.7.1.40). Catalysed by pyruvate kinase: pyk1 (CETAM_08470), pyk2 (CETAM_12565).
  Pyruvate <=> Acetyl-CoA. Pyruvate + CoA + NAD+ <=> Acetyl-CoA + CO2 + NADH + H+ (R00209, EC 1.2.1.104). Catalysed by pyruvate dehydrogenase E1 component: aceE (CETAM_09300); dihydrolipoyl dehydrogenase: lpd (CETAM_01735); pyruvate dehydrogenase E2 component (dihydrolipoyllysine-residue acetyltransferase): aceF (CETAM_08950).
  Pyruvate <=> Acetyl-CoA. Acetyl-CoA + Formate <=> CoA + Pyruvate (R00212, EC 2.3.1.54). Catalysed by formate C-acetyltransferase: pflB2 (CETAM_06540).
  Succinate semialdehyde <=> Succinate. Succinate semialdehyde + NAD+ + H2O <=> Succinate + NADH + H+ (R00713, EC 1.2.1.16). Catalysed by succinate-semialdehyde dehydrogenase / glutarate-semialdehyde dehydrogenase: gabD2, gabD3, gabD4.
  Succinate semialdehyde <=> Succinate. Succinate semialdehyde + NADP+ + H2O <=> Succinate + NADPH + H+ (R00714, EC 1.2.1.16, 1.2.1.79). Catalysed by succinate-semialdehyde dehydrogenase / glutarate-semialdehyde dehydrogenase: gabD2, gabD3, gabD4.
  (S)-3-Hydroxybutanoyl-CoA <=> Acetoacetyl-CoA. (S)-3-Hydroxybutanoyl-CoA + NADP+ <=> Acetoacetyl-CoA + NADPH + H+ (R01976, EC 1.1.1.157). Catalysed by 3-hydroxybutyryl-CoA dehydrogenase: mmgB1, mmgB2, fadB2.
  4-Methylcatechol <=> 3-Methyl-cis,cis-hexadienedioate. 4-Methylcatechol + Oxygen <=> 3-Methyl-cis,cis-hexadienedioate (R05299, EC 1.13.11.1). Catalysed by catechol 1,2-dioxygenase: clcA1, clcA4, clcA5.
  3-Methyl-cis,cis-hexadienedioate <=> 3-Methylmuconolactone (R09229, EC 5.5.1.1). Catalysed by muconate cycloisomerase: catB.
  Oxaloacetate <=> Phosphoenolpyruvate. GTP + Oxaloacetate <=> GDP + Phosphoenolpyruvate + CO2 (R00431, EC 4.1.1.32). Catalysed by phosphoenolpyruvate carboxykinase (GTP): pckG (CETAM_12310).
  Oxaloacetate <=> Phosphoenolpyruvate. ITP + Oxaloacetate <=> IDP + Phosphoenolpyruvate + CO2 (R00726, EC 4.1.1.32). Catalysed by phosphoenolpyruvate carboxykinase (GTP): pckG.
  L-Glutamate <=> L-Glutamine. 2 L-Glutamate + NADP+ <=> L-Glutamine + 2-Oxoglutarate + NADPH + H+ (R00114, EC 1.4.1.13). Catalysed by glutamate synthase (NADPH) large chain: gltB1; glutamate synthase (NADPH) small chain: gltB2.
  2-Oxoglutarate <=> Succinyl-CoA. 2-Oxoglutarate + CoA + NAD+ <=> Succinyl-CoA + CO2 + NADH + H+ (R08549, EC 1.2.1.105). Catalysed by dihydrolipoyl dehydrogenase: lpd; multifunctional 2-oxoglutarate metabolism enzyme: odhA (CETAM_05085).
  L-Glutamate <=> L-Glutamyl-tRNA(Glu). tRNA(Glu) + L-Glutamate + ATP <=> L-Glutamyl-tRNA(Glu) + Diphosphate + AMP (R05578, EC 6.1.1.17). Catalysed by glutamyl-tRNA synthetase: gluQ (CETAM_01255), gltX (CETAM_05840).
  L-Glutamyl-tRNA(Glu) <=> (S)-4-Amino-5-oxopentanoate. L-Glutamyl-tRNA(Glu) + NADPH + H+ <=> (S)-4-Amino-5-oxopentanoate + tRNA(Glu) + NADP+ (R04109, EC 1.2.1.70). Catalysed by glutamyl-tRNA reductase: hemA (CETAM_01895).
